Tyrosine metabolism in Streptomyces albus J1074
Subsystem of KEGG-2 (Salb-GEM), a genome-scale metabolic model of Streptomyces albus J1074. It holds 23 reactions and 29 genes.

1. succinate-semialdehyde:NAD+ oxidoreductase (R00713), EC 1.2.1.16, 1.2.1.24
   H2O + NAD+ + Succinate semialdehyde <=> NADH + Succinate + H+  (system)
   Genes: WP_008410488.1 or WP_003951987.1 or WP_003948551.1 or WP_003947713.1 or WP_003952048.1 or WP_003950856.1 or WP_003951171.1
   Note: Included by getKEGGModelFromOrganism (using HMMs)

2. succinate-semialdehyde:NADP+ oxidoreductase (R00714), EC 1.2.1.16, 1.2.1.79
   H2O + NADP+ + Succinate semialdehyde <=> NADPH + Succinate + H+  (system)
   Genes: WP_008410488.1 or WP_003951987.1 or WP_003948551.1 or WP_003947713.1 or WP_003952048.1 or WP_003950856.1 or WP_003951171.1
   Note: Included by getKEGGModelFromOrganism (using HMMs)

3. L-tyrosine:2-oxoglutarate aminotransferase (R00734), EC 2.6.1.1, 2.6.1.5, 2.6.1.9, 2.6.1.57
   2-Oxoglutarate + L-Tyrosine <=> L-Glutamate + 3-(4-Hydroxyphenyl)pyruvate  (system)
   Genes: WP_003948665.1 or WP_003949442.1 or WP_015508032.1 or WP_015508069.1
   Note: Included by getKEGGModelFromOrganism (using HMMs)

4. 4-Hydroxyphenylpyruvate:oxygen oxidoreductase (hydroxylating,decarboxylating) (R02521), EC 1.13.11.27
   Oxygen + 3-(4-Hydroxyphenyl)pyruvate <=> CO2 + Homogentisate  (system)
   Genes: WP_003950547.1
   Note: Included by getKEGGModelFromOrganism (using HMMs)

5. Homogentisate:oxygen 1,2-oxidoreductase (decyclizing) (R02519), EC 1.13.11.5
   Oxygen + Homogentisate <=> 4-Maleylacetoacetate  (system)
   Genes: WP_003947273.1
   Note: Included by getKEGGModelFromOrganism (using HMMs)

6. Tyramine:oxygen oxidoreductase(deaminating)(flavin-containing) (R02382), EC 1.4.3.4, 1.4.3.21, 1.4.9.2
   H2O + Oxygen + Tyramine => Ammonia + Hydrogen peroxide + 4-Hydroxyphenylacetaldehyde  (system)
   Genes: WP_003946898.1
   Note: Included by getKEGGModelFromOrganism (using HMMs)

7. 4-Hydroxyphenylethanol:NAD+ oxidoreductase (R04304), EC 1.1.1.90
   NADH + H+ + 4-Hydroxyphenylacetaldehyde => NAD+ + 4-Hydroxyphenylethanol  (system)
   Genes: WP_003947267.1 or WP_015508313.1
   Note: Included by getKEGGModelFromOrganism (using HMMs)

8. 4-[(1R)-2-Amino-1-hydroxyethyl]-1,2-benzenediol:oxygen oxidoreductase(deaminating)(flavin-containing) (R02532), EC 1.4.3.4
   H2O + Oxygen + L-Noradrenaline <=> Ammonia + Hydrogen peroxide + 3,4-Dihydroxymandelaldehyde  (system)
   Genes: WP_003946898.1
   Note: Included by getKEGGModelFromOrganism (using HMMs)

9. 4-[(1R)-1-Hydroxy-2-(methylamino)ethyl]-1,2-benzenediol:oxygen oxidoreductase(deaminating)(flavin-containing) (R02919), EC 1.4.3.4
   H2O + Oxygen + L-Adrenaline <=> Hydrogen peroxide + Methylamine + 3,4-Dihydroxymandelaldehyde  (system)
   Genes: WP_003946898.1
   Note: Included by getKEGGModelFromOrganism (using HMMs)

10. L-Metanephrine:oxygen oxidoreductase (deaminating) (flavin-containing) (R04894), EC 1.4.3.4
   H2O + Oxygen + L-Metanephrine <=> Hydrogen peroxide + Methylamine + 3-Methoxy-4-hydroxyphenylglycolaldehyde  (system)
   Genes: WP_003946898.1
   Note: Included by getKEGGModelFromOrganism (using HMMs)

11. L-Normetanephrine:oxygen oxidoreductase (deaminating) (copper-containing) (R04893), EC 1.4.3.4
   H2O + Oxygen + L-Normetanephrine <=> Ammonia + Hydrogen peroxide + 3-Methoxy-4-hydroxyphenylglycolaldehyde  (system)
   Genes: WP_003946898.1
   Note: Included by getKEGGModelFromOrganism (using HMMs)

12. 3,4-dihydroxyphenylethyleneglycol:NAD+ oxidoreductase (R04880), EC 1.1.1.1
   NAD+ + 3,4-Dihydroxyphenylethyleneglycol <=> NADH + H+ + 3,4-Dihydroxymandelaldehyde  (system)
   Genes: WP_003947267.1 or WP_015508313.1 or WP_015507862.1 or WP_003946788.1 or WP_003949273.1 or WP_015507807.1 or WP_003951372.1 or WP_003948913.1 or WP_008405136.1
   Note: Included by getKEGGModelFromOrganism (using HMMs)

13. 3-Maleylpyruvate cis-trans-isomerase (R03868), EC 5.2.1.2, 5.2.1.4
   Maleylpyruvate <=> 3-Fumarylpyruvate  (system)
   Genes: WP_003947469.1
   Note: Included by getKEGGModelFromOrganism (using HMMs)

14. 3-fumarylpyruvate fumarylhydrolase (R01085), EC 3.7.1.5, 3.7.1.20
   H2O + 3-Fumarylpyruvate <=> Pyruvate + Fumarate  (system)
   Genes: WP_003951078.1
   Note: Included by getKEGGModelFromOrganism (using HMMs)

15. 4-fumarylacetoacetate fumarylhydrolase (R01364), EC 3.7.1.2
   Fumarate + Acetoacetate <=> H2O + 4-Fumarylacetoacetate  (system)
   Genes: WP_003948722.1
   Note: Included by getKEGGModelFromOrganism (using HMMs)

16. rxn02885 (R04134), EC 5.3.3.-
   2-Oxohept-3-enedioate <=> 2-Hydroxyhepta-2,4-dienedioate  (system)
   Genes: WP_003951078.1
   Note: Included by getKEGGModelFromOrganism (using HMMs)

17. 5-oxopent-3-ene-1,2,5-tricarboxylate carboxy-lyase (R04380), EC 4.1.1.68
   5-Carboxy-2-oxohept-3-enedioate <=> CO2 + 2-Hydroxyhepta-2,4-dienedioate  (system)
   Genes: WP_003951078.1
   Note: Included by getKEGGModelFromOrganism (using HMMs)

18. 4-(2-Aminoethyl)-1,2-benzenediol:oxygen oxidoreductase(deaminating)(flavin-containing) (R04300), EC 1.4.3.4, 1.4.3.21, 1.4.9.2
   H2O + Oxygen + Dopamine <=> Ammonia + Hydrogen peroxide + 3,4-Dihydroxyphenylacetaldehyde  (system)
   Genes: WP_003946898.1
   Note: Included by getKEGGModelFromOrganism (using HMMs)

19. 5-carboxymethyl-2-hydroxymuconic-semialdehyde:NAD+ oxidoreductase (R04418), EC 1.1.1.312, 1.2.1.60
   H2O + NAD+ + 2-Hydroxy-5-carboxymethylmuconate semialdehyde <=> NADH + H+ + 5-Carboxymethyl-2-hydroxymuconate  (system)
   Genes: WP_003948365.1 or WP_003951158.1 or WP_008410350.1 or WP_008410488.1 or WP_003951987.1 or WP_003951171.1
   Note: Included by getKEGGModelFromOrganism (using HMMs)

20. 3-Methoxytyramine:oxygen oxidoreductase (deaminating) (copper-containing) (R04890), EC 1.4.3.4
   H2O + Oxygen + 3-Methoxytyramine <=> Ammonia + Hydrogen peroxide + 3-Methoxy-4-hydroxyphenylacetaldehyde  (system)
   Genes: WP_003946898.1
   Note: Included by getKEGGModelFromOrganism (using HMMs)

21. rxn02609 (R03672)
   3,4-Dihydroxy-L-phenylalanine + L-Dopachrome <=> Dopaquinone + 2-Carboxy-2,3-dihydro-5,6-dihydroxyindole  (system)
   Note: Included by getKEGGModelFromOrganism (using HMMs). Spontaneous reaction

22. rxn11972 (R02962)
   Dopaquinone <=> 2-Carboxy-2,3-dihydro-5,6-dihydroxyindole  (system)
   Note: Included by getKEGGModelFromOrganism (using HMMs). Spontaneous reaction

23. L-Dopachrome:oxygen oxidoreductase (R03674)
   L-Dopachrome <=> CO2 + 5,6-Dihydroxyindole  (system)
   Note: Included by getKEGGModelFromOrganism (using HMMs). Spontaneous reaction